One subsystem of Shewanella_pealeana_ATCC_700345_SEED_model (yw595/SEED), a genome-scale metabolic model of Shewanella pealeana ATCC 700345: 20 reactions and 14 genes.

1. 2-Amino-4-hydroxy-6-(D-erythro-1,2,3-trihydroxypropyl)-7,8-, EC 4.1.2.25
   Dihydroneopterin <=> Glycolaldehyde + 6-hydroxymethyl dihydropterin  (cytosol)
   Genes: peg.842

2. ATP:2-amino-4-hydroxy-6-hydroxymethyl-7,8-dihydropteridine, EC 2.7.6.3
   ATP + 6-hydroxymethyl dihydropterin <=> AMP + 2-Amino-4-hydroxy-6-hydroxymethyl-7-8-dihydropteridinediphosphate  (cytosol)
   Genes: peg.612

3. 2-Amino-4-hydroxy-6-hydroxymethyl-7,8-dihydropteridine-, EC 2.5.1.15
   ABEE + 2-Amino-4-hydroxy-6-hydroxymethyl-7-8-dihydropteridinediphosphate => PPi + Dihydropteroate  (cytosol)
   Genes: peg.2651

4. 2-Amino-4-hydroxy-6-hydroxymethyl-7,8-dihydropteridine:4-, EC 2.5.1.15
   ABEE + 6-hydroxymethyl dihydropterin <=> H2O + Dihydropteroate  (cytosol)
   Genes: peg.2651

5. 7,8-dihydropteroate:L-glutamate ligase (ADP-forming), EC 6.3.2.17
   ATP + L-Glutamate + Dihydropteroate => ADP + Phosphate + H+ + Dihydrofolate  (cytosol)
   Genes: peg.1396

6. 5,6,7,8-Tetrahydrofolate:NADP+ oxidoreductase, EC 1.5.1.3
   NADP + Tetrahydrofolate <=> NADPH + H+ + Dihydrofolate  (cytosol)
   Genes: (peg.1940) or (peg.752)

7. Dihydrofolate:NADP+ oxidoreductase, EC 1.5.1.3
   NADP + Dihydrofolate <=> NADPH + H+ + Folate  (cytosol)
   Genes: (peg.1940) or (peg.752)

8. 2'-Deoxyguanosine 5'-triphosphate pyrophosphohydrolase, EC 3.6.1.19
   H2O + dGTP => PPi + dGMP  (cytosol)
   Genes: peg.1032

9. 5,10-Methylenetetrahydrofolate:glycine hydroxymethyltransferase, EC 2.1.2.1
   H2O + Glycine + 5-10-Methylenetetrahydrofolate <=> L-Serine + Tetrahydrofolate  (cytosol)
   Genes: peg.1010

10. Tetrahydrofolate:L-glutamate gamma-ligase (ADP-forming), EC 6.3.2.17
   ATP + L-Glutamate + Tetrahydrofolate => ADP + Phosphate + H+ + THF-L-glutamate  (cytosol)
   Genes: peg.1396

11. Formate:tetrahydrofolate ligase (ADP-forming), EC 3.5.4.9
   ATP + Formate + Tetrahydrofolate <=> ADP + Phosphate + 10-Formyltetrahydrofolate  (cytosol)
   Genes: peg.3210

12. XTP pyrophosphohydrolase, EC 3.6.1.19
   H2O + XTP => PPi + XMP  (cytosol)
   Genes: peg.1032

13. 5,10-methylenetetrahydrofolate:NADP+ oxidoreductase, EC 1.5.1.5
   NADP + 5-10-Methylenetetrahydrofolate <=> NADPH + 5-10-Methenyltetrahydrofolate  (cytosol)
   Genes: peg.2319

14. chorismate:L-glutamine aminotransferase, EC 2.6.1.85
   L-Glutamine + Chorismate <=> L-Glutamate + ADC  (cytosol)
   Genes: (peg.1373) or (peg.1742)

15. 4-amino-4-deoxychorismate pyruvate-lyase, EC 4.1.3.38
   ADC => Pyruvate + H+ + ABEE  (cytosol)
   Genes: peg.1650

16. 2'-Deoxyinosine-5'-triphosphate pyrophosphohydrolase, EC 3.6.1.19
   H2O + dITP => PPi + dIMP  (cytosol)
   Genes: peg.1032

17. Uridine triphosphate pyrophosphohydrolase, EC 3.6.1.8
   H2O + UTP => PPi + UMP  (cytosol)
   Genes: peg.1032

18. dUTP nucleotidohydrolase, EC 3.6.1.23
   H2O + dUTP => PPi + dUMP  (cytosol)
   Genes: (peg.1032) or (peg.3315)

19. Guanosine 5'-triphosphate pyrophosphohydrolase, EC 3.6.1.8
   H2O + GTP => PPi + GMP  (cytosol)
   Genes: peg.1032

20. Inosine 5'-triphosphate pyrophosphohydrolase, EC 3.6.1.8
   H2O + ITP => PPi + IMP  (cytosol)
   Genes: peg.1032

Genes: peg.2651, peg.1650, peg.842, peg.1032, peg.1010, peg.2319, peg.1396, peg.612, peg.3210, peg.1373, peg.1742, peg.3315, peg.1940, peg.752

Subsystem: Folate Biosynthesis